One subsystem of AGORA 1.03 Odoribacter laneus YIT 12061, a genome-scale metabolic model of Odoribacter laneus YIT 12061: 4 reactions and 5 genes.

1. Adenosine phosphosulfate reductase (Menaquinol)
   Menaquinol 8 + Phosphoadenosine phosphosulfate -> 2 H+ + Menaquinone 8 + adenosine 3,5-bismonophosphate(4-) + Sulfite  (cytosol)
   Genes: 742817.3.peg.2725

2. Sulfate adenyltransferase, EC 2.7.7.4
   ATP + GTP + H2O + sulfate -> 5-adenylyl sulfate(2-) + GDP + phosphate + Diphosphate  (cytosol)
   Genes: 742817.3.peg.848 or 742817.3.peg.849

3. AMP,sulfite:thioredoxin-disulfide oxidoreductase(adenosine-5-phosphosulfate-forming)
   H2O + Phosphoadenosine phosphosulfate + Reduced thioredoxin -> AMP + 2 H+ + phosphate + Sulfite + Oxidized thioredoxin  (cytosol)
   Genes: g.27487.CDS.2308 and g.27487.CDS.2308

4. Thioredoxin reductase (EC 1.8.1.9)
   H+ + NADPH + Oxidized thioredoxin <-> NADP+ + Reduced thioredoxin  (cytosol)
   Genes: g.27487.CDS.294

Genes: 742817.3.peg.2725, g.27487.CDS.2308, 742817.3.peg.848, 742817.3.peg.849, g.27487.CDS.294

Subsystem: Sulfur metabolism